One subsystem of Corynebacterium_ureicelerivorans (opencobra/cobratoolbox), a genome-scale metabolic model of Corynebacterium ureicelerivorans: 75 reactions.

- (R)-3-Hydroxydecanoyl-[acyl-carrier protein] -> H2O + trans-Dec-2-enoyl-[acyl-carrier protein] in the cytosol. 3-hydroxyacyl-[acyl-carrier-protein] dehydratase (n-C10:0) (EC 2.3.1.-, 2.3.1.85, 2.3.1.86), no gene assigned.
- (R)-3-Hydroxydodecanoyl-[acyl-carrier protein] -> H2O + trans-Dodec-2-enoyl-[acyl-carrier protein] in the cytosol. 3-hydroxyacyl-[acyl-carrier-protein] dehydratase (n-C12:0) (EC 2.3.1.-, 2.3.1.85, 2.3.1.86), no gene assigned.
- (R)-3-hydroxy-cis-dodec-5-enoyl-[acyl-carrier protein] -> H2O + trans-3-cis-5-dodecenoyl-[acyl-carrier protein] in the cytosol. 3-hydroxyacyl-[acyl-carrier-protein] dehydratase (n-C12:1) (EC 4.2.1.61), no gene assigned.
- (R)-3-hydroxy-cis-myristol-7-eoyl-[acyl-carrier protein] -> H2O + trans-3-cis-7-myristoleoyl-[acyl-carrier protein] in the cytosol. 3-hydroxyacyl-[acyl-carrier-protein] dehydratase (n-C14:1) (EC 4.2.1.61), no gene assigned.
- R-3-hydroxypalmitoyl-[acyl-carrier protein] -> H2O + trans-Hexadec-2-enoyl-[acyl-carrier protein] in the cytosol. 3-hydroxyacyl-[acyl-carrier-protein] dehydratase (n-C16:0) (EC 2.3.1.-, 2.3.1.85, 2.3.1.86), no gene assigned.
- (R)-3-hydroxy-cis-palm-9-eoyl-[acyl-carrier protein] -> H2O + trans-3-cis-9-palmitoleoyl-[acyl-carrier protein] in the cytosol. 3-hydroxyacyl-[acyl-carrier-protein] dehydratase (n-C16:1) (EC 4.2.1.61), no gene assigned.
- (R)-3-Hydroxyoctadecanoyl-[acyl-carrier protein] -> H2O + trans-octadec-2-enoyl-[acyl-carrier protein] in the cytosol. 3-hydroxyacyl-[acyl-carrier-protein] dehydratase (n-C18:0) (EC 2.3.1.-, 4.2.1.-, 4.2.1.61), no gene assigned.
- (R)-3-hydroxy-cis-vacc-11-enoyl-[acyl-carrier protein] -> H2O + trans-3-cis-11-vacceoyl-[acyl-carrier protein] in the cytosol. 3-hydroxyacyl-[acyl-carrier-protein] dehydratase (n-C18:1) (EC 4.2.1.61), no gene assigned.
- (3R)-3-Hydroxyacyl-[acyl-carrier protein] -> H2O + But-2-enoyl-[acyl-carrier protein] in the cytosol. 3-hydroxyacyl-[acyl-carrier-protein] dehydratase (n-C4:0) (EC 4.2.1.58), no gene assigned.
- (R)-3-Hydroxyhexanoyl-[acyl-carrier protein] -> H2O + trans-Hex-2-enoyl-[acyl-carrier protein] in the cytosol. 3-hydroxyacyl-[acyl-carrier-protein] dehydratase (n-C6:0) (EC 2.3.1.-, 2.3.1.85, 2.3.1.86), no gene assigned.
- (R)-3-Hydroxyoctanoyl-[acyl-carrier protein] -> H2O + trans-Oct-2-enoyl-[acyl-carrier protein] in the cytosol. 3-hydroxyacyl-[acyl-carrier-protein] dehydratase (n-C8:0) (EC 2.3.1.-, 2.3.1.85, 2.3.1.86), no gene assigned.
- 10-methyl-3-hydroxy-dodecanoyl-ACP -> H2O + 10-methyl-trans-dodec-2-enoyl-ACP in the cytosol. 10-methyl-3-hydroxy-dodecanoyl-ACP hydro-lyase, encoded by unknown gene.
- H+ + NADH + 10-methyl-trans-dodec-2-enoyl-ACP -> NAD+ + 10-methyl-dodecanoyl-ACP in the cytosol. 10-methyl-trans-dodec-2-enoyl-ACPNAD+ oxidoreductase (A-specific), encoded by unknown gene.
- H+ + Malonyl-[acyl-carrier protein] + 10-methyl-dodecanoyl-ACP -> acyl carrier protein + CO2 + 12-methyl-3-oxo-tetra-decanoyl-ACP in the cytosol. 10-methyl-dodecanoyl-ACPmalonyl-[acyl-carrier-protein] C-acyltransferase (decarboxylating), encoded by unknown gene.
- H+ + NADPH + 12-methyl-3-oxo-tetra-decanoyl-ACP <-> NADP+ + 12-methyl-3-hydroxy-tetra-decanoyl-ACP in the cytosol. 12-methyl-3-oxo-tetra-decanoyl-ACPNADP+ oxidoreductase, encoded by unknown gene.
- 12-methyl-3-hydroxy-tetra-decanoyl-ACP -> H2O + 12-methyl-trans-tetra-dec-2-enoyl-ACP in the cytosol. 12-methyl-3-hydroxy-tetra-decanoyl-ACP hydro-lyase, encoded by unknown gene.
- H+ + NADH + 12-methyl-trans-tetra-dec-2-enoyl-ACP -> NAD+ + 12-methyl-tetra-decanoyl-ACP in the cytosol. 12-methyl-trans-tetra-dec-2-enoyl-ACPNAD+ oxidoreductase (A-specific), encoded by unknown gene.
- H+ + Malonyl-[acyl-carrier protein] + 12-methyl-tetra-decanoyl-ACP -> acyl carrier protein + CO2 + 14-methyl-3-oxo-hexa-decanoyl-ACP in the cytosol. 12-methyl-tetra-decanoyl-ACPmalonyl-[acyl-carrier-protein] C-acyltransferase (decarboxylating), encoded by unknown gene.
- H+ + NADPH + 14-methyl-3-oxo-hexa-decanoyl-ACP <-> NADP+ + 14-methyl-3-hydroxy-hexa-decanoyl-ACP in the cytosol. 14-methyl-3-oxo-hexa-decanoyl-ACPNADP+ oxidoreductase, encoded by unknown gene.
- 14-methyl-3-hydroxy-hexa-decanoyl-ACP -> H2O + 14-methyl-trans-hexa-dec-2-enoyl-ACP in the cytosol. 14-methyl-3-hydroxy-hexa-decanoyl-ACP hydro-lyase, encoded by unknown gene.
- H+ + NADH + 14-methyl-trans-hexa-dec-2-enoyl-ACP -> NAD+ + 14-methyl-hexa-decanoyl-ACP in the cytosol. 14-methyl-trans-hexa-dec-2-enoyl-ACPNAD+ oxidoreductase (A-specific), encoded by unknown gene.
- ATP + acyl carrier protein + octadecanoate (n-C18:0) -> AMP + Diphosphate + Octadecanoyl-ACP (n-C18:0ACP) in the cytosol. acyl-[acyl-carrier-protein] synthetase  (n-C18:0) (EC 6.2.1.20), no gene assigned.
- ATP + acyl carrier protein + laurate -> Dodecanoyl-ACP (n-C12:0ACP) + AMP + Diphosphate in the cytosol. acyl-[acyl-carrier-protein] synthetase  (n-C12:0) (EC 6.2.1.), no gene assigned.
- H+ + Malonyl-[acyl-carrier protein] + Dodecanoyl-ACP (n-C12:0ACP) -> acyl carrier protein + CO2 + 3-Oxotetradecanoyl-[acyl-carrier protein] in the cytosol. 3-oxoacyl-[acyl-carrier-protein] synthase (n-C14:0) (EC 2.3.1.86), no gene assigned.
- H2O + 2 NADP+ + acyl carrier protein + CO2 + Myristoyl-ACP (n-C14:0ACP) -> 3 H+ + 2 NADPH + Malonyl-[acyl-carrier protein] + Dodecanoyl-ACP (n-C12:0ACP) in the cytosol. Fatty-acyl-ACP synthase (n-C14:0ACP), reversed, encoded by unknown gene.
- 2 H+ + NADPH + Malonyl-[acyl-carrier protein] + Dodecanoyl-ACP (n-C12:0ACP) -> NADP+ + acyl carrier protein + (R)-3-Hydroxytetradecanoyl-[acyl-carrier protein] + CO2 in the cytosol. 3-hydroxy-myristoyl-ACP synthesis, encoded by unknown gene.
- (R)-3-Hydroxytetradecanoyl-[acyl-carrier protein] -> H2O + trans-Tetradec-2-enoyl-[acyl-carrier protein] in the cytosol. 3-hydroxyacyl-[acyl-carrier-protein] dehydratase (n-C14:0) (EC 2.3.1.-, 2.3.1.85, 2.3.1.86), no gene assigned.
- H+ + Malonyl-[acyl-carrier protein] + Octanoyl-ACP (n-C8:0ACP) -> acyl carrier protein + CO2 + 3-Oxodecanoyl-[acyl-carrier protein] in the cytosol. 3-oxoacyl-[acyl-carrier-protein] synthase (n-C10:0) (EC 2.3.1.86), no gene assigned.
- H+ + Malonyl-[acyl-carrier protein] + 11-methyl-dodecanoyl-ACP -> acyl carrier protein + CO2 + 13-methyl-3-oxo-tetra-decanoyl-ACP in the cytosol. 11-methyl-dodecanoyl-ACPmalonyl-[acyl-carrier-protein] C-acyltransferase (decarboxylating), encoded by unknown gene.
- H+ + NADPH + 13-methyl-3-oxo-tetra-decanoyl-ACP <-> NADP+ + 13-methyl-3-hydroxy-tetra-decanoyl-ACP in the cytosol. 13-methyl-3-oxo-tetra-decanoyl-ACPNADP+ oxidoreductase, encoded by unknown gene.
- 13-methyl-3-hydroxy-tetra-decanoyl-ACP -> H2O + 13-methyl-trans-tetra-dec-2-enoyl-ACP in the cytosol. 13-methyl-3-hydroxy-tetra-decanoyl-ACP hydro-lyase, encoded by unknown gene.
- H+ + NADPH + 13-methyl-trans-tetra-dec-2-enoyl-ACP -> NADP+ + 13-methyl-tetra-decanoyl-ACP in the cytosol. 13mtmrs2eACP[c][e]:nad[c]P+ oxidoreductase (A-specific), encoded by unknown gene.
- H+ + Malonyl-[acyl-carrier protein] + 13-methyl-tetra-decanoyl-ACP -> acyl carrier protein + CO2 + 15-methyl-3-oxo-hexa-decanoyl-ACP in the cytosol. 13-methyl-tetra-decanoyl-ACPmalonyl-[acyl-carrier-protein] C-acyltransferase (decarboxylating), encoded by unknown gene.
- H+ + NADPH + 15-methyl-3-oxo-hexa-decanoyl-ACP <-> NADP+ + 15-methyl-3-hydroxy-hexa-decanoyl-ACP in the cytosol. 15-methyl-3-oxo-hexa-decanoyl-ACPNADP+ oxidoreductase, encoded by unknown gene.
- 15-methyl-3-hydroxy-hexa-decanoyl-ACP -> H2O + 15-methyl-trans-hexa-dec-2-enoyl-ACP in the cytosol. 15-methyl-3-hydroxy-hexa-decanoyl-ACP hydro-lyase, encoded by unknown gene.
- H+ + NADH + 15-methyl-trans-hexa-dec-2-enoyl-ACP -> NAD+ + 15-methyl-hexa-decanoyl-ACP in the cytosol. 15-methyl-trans-hexa-dec-2-enoyl-ACPNAD+ oxidoreductase (A-specific), encoded by unknown gene.
- H+ + Malonyl-[acyl-carrier protein] + Decanoyl-ACP (n-C10:0ACP) -> acyl carrier protein + CO2 + 3-Oxododecanoyl-[acyl-carrier protein] in the cytosol. 3-oxoacyl-[acyl-carrier-protein] synthase (n-C12:0) (EC 2.3.1.86), no gene assigned.
- H+ + Malonyl-[acyl-carrier protein] + cis-dec-3-enoyl-[acyl-carrier protein] (n-C10:1) -> acyl carrier protein + CO2 + 3-oxo-cis-dodec-5-enoyl-[acyl-carrier protein] in the cytosol. 3-oxoacyl-[acyl-carrier-protein] synthase (n-C12:1) (EC 2.3.1.41), no gene assigned.
- H+ + Malonyl-[acyl-carrier protein] + cis-dodec-5-enoyl-[acyl-carrier protein] (n-C12:1) -> acyl carrier protein + CO2 + 3-oxo-cis-myristol-7-eoyl-[acyl-carrier protein] in the cytosol. 3-oxoacyl-[acyl-carrier-protein] synthase (n-C14:1) (EC 2.3.1.41), no gene assigned.
- H+ + Malonyl-[acyl-carrier protein] + Myristoyl-ACP (n-C14:0ACP) -> acyl carrier protein + CO2 + 3-Oxohexadecanoyl-[acyl-carrier protein] in the cytosol. 3-oxoacyl-[acyl-carrier-protein] synthase (n-C16:0) (EC 2.3.1.86), no gene assigned.
- H+ + Malonyl-[acyl-carrier protein] + cis-tetradec-7-enoyl-[acyl-carrier protein] (n-C14:1) -> acyl carrier protein + CO2 + 3-oxo-cis-palm-9-eoyl-[acyl-carrier protein] in the cytosol. 3-oxoacyl-[acyl-carrier-protein] synthase (n-C16:1) (EC 2.3.1.41), no gene assigned.
- H+ + Malonyl-[acyl-carrier protein] + Palmitoyl-ACP (n-C16:0ACP) -> acyl carrier protein + CO2 + 3-Oxooctadecanoyl-[acyl-carrier protein] in the cytosol. 3-oxoacyl-[acyl-carrier-protein] synthase (n-C18:0) (EC 2.3.1.41), no gene assigned.
- H+ + Malonyl-[acyl-carrier protein] + cis-hexadec-9-enoyl-[acyl-carrier protein] (n-C16:1) -> acyl carrier protein + CO2 + 3-oxo-cis-vacc-11-enoyl-[acyl-carrier protein] in the cytosol. 3-oxoacyl-[acyl-carrier-protein] synthase (n-C18:1) (EC 2.3.1.179), no gene assigned.
- H+ + Malonyl-[acyl-carrier protein] + 3-methylbutanoyl-ACP,isovaleryl-ACP -> acyl carrier protein + CO2 + 5-methyl-3-oxo-hexanoyl-ACP in the cytosol. 3-methylbutanoyl-ACPmalonyl-[acyl-carrier-protein] C-acyltransferase (decarboxylating), encoded by unknown gene.
- H+ + NADPH + 5-methyl-3-oxo-hexanoyl-ACP <-> NADP+ + 5-methyl-3-hydroxy-hexanoyl-ACP in the cytosol. 5-methyl-3-oxo-hexanoyl-ACPNADP+ oxidoreductase, encoded by unknown gene.
- 5-methyl-3-hydroxy-hexanoyl-ACP -> H2O + 5-methyl-trans-hex-2-enoyl-ACP in the cytosol. 5-methyl-3-hydroxy-hexanoyl-ACP hydro-lyase, encoded by unknown gene.
- H+ + NADH + 5-methyl-trans-hex-2-enoyl-ACP -> NAD+ + 5-methyl-hexanoyl-ACP in the cytosol. 5-methyl-trans-hex-2-enoyl-ACPNAD+ oxidoreductase (A-specific), encoded by unknown gene.
- H+ + Malonyl-[acyl-carrier protein] + 5-methyl-hexanoyl-ACP -> acyl carrier protein + CO2 + 7-methyl-3-oxo-octanoyl-ACP in the cytosol. 5-methyl-hexanoyl-ACPmalonyl-[acyl-carrier-protein] C-acyltransferase (decarboxylating), encoded by unknown gene.
- H+ + NADPH + 7-methyl-3-oxo-octanoyl-ACP <-> NADP+ + 7-methyl-3-hydroxy-octanoyl-ACP in the cytosol. 7-methyl-3-oxo-octanoyl-ACPNADP+ oxidoreductase, encoded by unknown gene.
- 7-methyl-3-hydroxy-octanoyl-ACP -> H2O + 7-methyl-trans-oct-2-enoyl-ACP in the cytosol. 7-methyl-3-hydroxy-octanoyl-ACP hydro-lyase, encoded by unknown gene.
- H+ + NADH + 7-methyl-trans-oct-2-enoyl-ACP -> NAD+ + 7-methyl-octanoyl-ACP in the cytosol. 7-methyl-trans-oct-2-enoyl-ACPNAD+ oxidoreductase (A-specific), encoded by unknown gene.
- H+ + Malonyl-[acyl-carrier protein] + 7-methyl-octanoyl-ACP -> acyl carrier protein + CO2 + 9-methyl-3-oxo-decanoyl-ACP in the cytosol. 7-methyl-octanoyl-ACPmalonyl-[acyl-carrier-protein] C-acyltransferase (decarboxylating), encoded by unknown gene.
- H+ + NADPH + 9-methyl-3-oxo-decanoyl-ACP <-> NADP+ + 9-methyl-3-hydroxy-decanoyl-ACP in the cytosol. 9-methyl-3-oxo-decanoyl-ACPNADP+ oxidoreductase, encoded by unknown gene.
- 9-methyl-3-hydroxy-decanoyl-ACP -> H2O + 9-methyl-trans-dec-2-enoyl-ACP in the cytosol. 9-methyl-3-hydroxy-decanoyl-ACP hydro-lyase, encoded by unknown gene.
- H+ + NADH + 9-methyl-trans-dec-2-enoyl-ACP -> NAD+ + 9-methyl-decanoyl-ACP in the cytosol. 9-methyl-trans-dec-2-enoyl-ACPNAD+ oxidoreductase (A-specific), encoded by unknown gene.
- H+ + Malonyl-[acyl-carrier protein] + 9-methyl-decanoyl-ACP -> acyl carrier protein + CO2 + 11-methyl-3-oxo-dodecanoyl-ACP in the cytosol. 9-methyl-decanoyl-ACPmalonyl-[acyl-carrier-protein] C-acyltransferase (decarboxylating), encoded by unknown gene.
- H+ + NADPH + 11-methyl-3-oxo-dodecanoyl-ACP <-> NADP+ + 11-methyl-3-hydroxy-dodecanoyl-ACP in the cytosol. 11-methyl-3-oxo-dodecanoyl-ACPNADP+ oxidoreductase, encoded by unknown gene.
- 11-methyl-3-hydroxy-dodecanoyl-ACP -> H2O + 11-methyl-trans-dodec-2-enoyl-ACP in the cytosol. 11-methyl-3-hydroxy-dodecanoyl-ACP hydro-lyase, encoded by unknown gene.
- H+ + NADH + 11-methyl-trans-dodec-2-enoyl-ACP -> NAD+ + 11-methyl-dodecanoyl-ACP in the cytosol. 11-methyl-trans-dodec-2-enoyl-ACPNAD+ oxidoreductase (A-specific), encoded by unknown gene.
- H+ + 2-methylbutanoyl-ACP,2-methylbutyryl-ACP + Malonyl-[acyl-carrier protein] -> acyl carrier protein + CO2 + 4-methyl-3-oxo-hexanoyl-ACP in the cytosol. 4-methyl-3-oxo-hexanoyl-ACPmalonyl-[acyl-carrier-protein] C-acyltransferase (decarboxylating), encoded by unknown gene.
- H+ + NADPH + 4-methyl-3-oxo-hexanoyl-ACP <-> NADP+ + 4-methyl-3-hydroxy-hexanoyl-ACP in the cytosol. 4-methyl-3-oxo-hexanoyl-ACPNADP+ oxidoreductase, encoded by unknown gene.
- 4-methyl-3-hydroxy-hexanoyl-ACP -> H2O + 4-methyl-trans-hex-2-enoyl-ACP in the cytosol. 4-methyl-3-hydroxy-hexanoyl-ACP hydro-lyase, encoded by unknown gene.
- H+ + NADH + 4-methyl-trans-hex-2-enoyl-ACP -> NAD+ + 4-methyl-hexanoyl-ACP in the cytosol. 4-methyl-trans-hex-2-enoyl-ACPNAD+ oxidoreductase (A-specific), encoded by unknown gene.
- H+ + Malonyl-[acyl-carrier protein] + 4-methyl-hexanoyl-ACP -> acyl carrier protein + CO2 + 6-methyl-3-oxo-octanoyl-ACP in the cytosol. 4-methyl-hexanoyl-ACPmalonyl-[acyl-carrier-protein] C-acyltransferase (decarboxylating), encoded by unknown gene.
- H+ + NADPH + 6-methyl-3-oxo-octanoyl-ACP <-> NADP+ + 6-methyl-3-hydroxy-octanoyl-ACP in the cytosol. 6-methyl-3-oxo-octanoyl-ACPNADP+ oxidoreductase, encoded by unknown gene.
- 6-methyl-3-hydroxy-octanoyl-ACP -> H2O + 6-methyl-trans-oct-2-enoyl-ACP in the cytosol. 6-methyl-3-hydroxy-octanoyl-ACP hydro-lyase, encoded by unknown gene.
- H+ + NADPH + 6-methyl-trans-oct-2-enoyl-ACP -> NADP+ + 6-methyl-octanoyl-ACP in the cytosol. 6mtoct2eACP[c][e]:nad[c]P+ oxidoreductase (A-specific), encoded by unknown gene.
- H+ + Malonyl-[acyl-carrier protein] + 6-methyl-octanoyl-ACP -> acyl carrier protein + CO2 + 8-methyl-3-oxo-decanoyl-ACP in the cytosol. 6-methyl-octanoyl-ACPmalonyl-[acyl-carrier-protein] C-acyltransferase (decarboxylating), encoded by unknown gene.
- H+ + NADPH + 8-methyl-3-oxo-decanoyl-ACP <-> NADP+ + 8-methyl-3-hydroxy-decanoyl-ACP in the cytosol. 8-methyl-3-oxo-decanoyl-ACPNADP+ oxidoreductase, encoded by unknown gene.
- 8-methyl-3-hydroxy-decanoyl-ACP -> H2O + 8-methyl-trans-dec-2-enoyl-ACP in the cytosol. 8-methyl-3-hydroxy-decanoyl-ACP hydro-lyase, encoded by unknown gene.
- H+ + NADH + 8-methyl-trans-dec-2-enoyl-ACP -> NAD+ + 8-methyl-decanoyl-ACP in the cytosol. 8-methyl-trans-dec-2-enoyl-ACPNAD+ oxidoreductase (A-specific), encoded by unknown gene.
- H+ + Malonyl-[acyl-carrier protein] + 8-methyl-decanoyl-ACP -> acyl carrier protein + CO2 + 10-methyl-3-oxo-dodecanoyl-ACP in the cytosol. 8-methyl-decanoyl-ACPmalonyl-[acyl-carrier-protein] C-acyltransferase (decarboxylating), encoded by unknown gene.
- H+ + NADPH + 10-methyl-3-oxo-dodecanoyl-ACP <-> NADP+ + 10-methyl-3-hydroxy-dodecanoyl-ACP in the cytosol. 10-methyl-3-oxo-dodecanoyl-ACPNADP+ oxidoreductase, encoded by unknown gene.
- H+ + Malonyl-[acyl-carrier protein] + Butyryl-ACP (n-C4:0ACP) -> acyl carrier protein + CO2 + 3-Oxohexanoyl-[acyl-carrier protein] in the cytosol. 3-oxoacyl-[acyl-carrier-protein] synthase (n-C6:0) (EC 2.3.1.86), no gene assigned.
- H+ + Malonyl-[acyl-carrier protein] + Hexanoyl-ACP (n-C6:0ACP) -> acyl carrier protein + CO2 + 3-Oxooctanoyl-[acyl-carrier protein] in the cytosol. 3-oxoacyl-[acyl-carrier-protein] synthase (n-C8:0) (EC 2.3.1.86), no gene assigned.

Subsystem: Fatty acid synthesis